One subsystem of iMLTC806cdf (csbl/Jenior_CdifficileGENRE_2021), a genome-scale metabolic model of an organism or community that the file does not name: 15 reactions.

- H2O + sucrose-6-phosphate → beta-D-glucose-6-phosphate + beta-D-fructofuranose in the cytosol. beta-fructofuranosidase (EC 3.2.1.26), no gene assigned.
- H2O + maltose 6-phosphate ⇌ beta-D-glucose + beta-D-glucose-6-phosphate in the cytosol. maltose-6'-phosphate glucosidase (EC 3.2.1.122), no gene assigned.
- NADP+ + beta-D-glucose-6-phosphate → H+ + NADPH + 6-phospho-D-glucono-1,5-lactone in the cytosol. glucose-6-phosphate:NADP+ 1-oxidoreductase (EC 1.1.1.49), no gene assigned.
- H2O + cellobiose ⇌ 2 beta-D-glucose in the cytosol. cellobiose glucohydrolase (EC 3.2.1.21), no gene assigned.
- H2O + esculin ⇌ beta-D-glucose + esculetin in the cytosol. Esculin hydrolase (EC 2.4.1.-), no gene assigned.
- H2O + 2 H+ + diacetylchitobiose-6-phosphate → N-acetyl-D-glucosamine-6-phosphate + N-acetyl-beta-D-glucosamine in the cytosol. diacetylchitobiose-6-phosphate hydrolase, no gene assigned.
- H2O [cytosol] + ATP [cytosol] + raffinose [extracellular] → phosphate [cytosol] + ADP [cytosol] + raffinose [cytosol]. Raffinose transport (EC 3.6.3.18), no gene assigned.
- H2O + raffinose → sucrose + alpha-D-galactose in the cytosol. Raffinose galactohydrolase (EC 3.2.1.22), no gene assigned.
- H2O + sucrose → beta-D-glucose + D-fructose in the cytosol. alpha-glucosidase (EC 3.2.1.26), no gene assigned.
- H2O + cellobiose 6-phosphate → beta-D-glucose + beta-D-glucose-6-phosphate in the cytosol. 6-phospho-beta-glucosidase (EC 3.2.1.86), no gene assigned.
- H2O + trehalose 6-phosphate → beta-D-glucose + beta-D-glucose-6-phosphate in the cytosol. alpha,alpha-phosphotrehalase (EC 3.2.1.93), no gene assigned.
- phosphate + maltose → beta-D-glucose + beta-D-glucose 1-phosphate in the cytosol. maltose phosphorylase (EC 2.4.1.8), no gene assigned.
- beta-D-glucose 1-phosphate → beta-D-glucose-6-phosphate in the cytosol. beta-phosphoglucomutase (EC 5.4.2.6), no gene assigned.
- H2O + ADP-glucose → alpha-D-glucose 1-phosphate + AMP in the cytosol. ADP-glucose Glucose-1-phosphohydrolase (EC 3.6.1.21), no gene assigned.
- ATP + alpha-D-glucose 1-phosphate → diphosphate + ADP-glucose in the cytosol. ATP:alpha-D-glucose-1-phosphate adenylyltransferase (EC 2.7.7.27), no gene assigned.

Subsystem: Starch and sucrose metabolism